# Nitrogen cycle - Mesorhizobium amorphae
KEGG pathway mamo01310
Organism: Mesorhizobium amorphae (Prokaryotes > Bacteria > Alphaproteobacteria > Mesorhizobium)
The steps and any description are KEGG's general ones. This genome's genes are matched to them by orthology.
Class: Pathway map

[Assimilatory nitrate reduction, nitrate => ammonia (module M00531, complete in this genome)]
1) Nitrate => Nitrite. Nitrite + Acceptor + H2O <=> Nitrate + Reduced acceptor (R00798, EC 1.7.99.-). Catalysed by assimilatory nitrate reductase catalytic subunit: A6B35_16845.
2) Nitrite => Ammonia. Ammonia + 3 NAD+ + 2 H2O <=> Nitrite + 3 NADH + 3 H+ (R00787, EC 1.7.1.4). Catalysed by nitrite reductase [NAD(P)H] small subunit: A6B35_16840; nitrite reductase [NAD(P)H] large subunit: A6B35_16835. Alternatively: Ammonia + 3 NADP+ + 2 H2O <=> Nitrite + 3 NADPH + 3 H+ (R00789, EC 1.7.1.4). Catalysed by nitrite reductase [NAD(P)H] small subunit: A6B35_16840; nitrite reductase [NAD(P)H] large subunit: A6B35_16835.

[Further reactions]
* Nitrogen => Ammonia. 16 ATP + Nitrogen + 8 Reduced ferredoxin + 8 H+ + 16 H2O <=> 16 Orthophosphate + 16 ADP + 8 Oxidized ferredoxin + 2 Ammonia + Hydrogen (R05185, EC 1.18.6.1). Catalysed by nitrogenase molybdenum-iron protein alpha chain: A6B35_32000; nitrogenase iron protein NifH: nifH (A6B35_32005); nitrogenase molybdenum-iron protein beta chain: A6B35_31995.
* Nitrite => Nitric oxide. Nitric oxide + H2O + Ferricytochrome c <=> Nitrite + Ferrocytochrome c + H+ (R00783, EC 1.7.2.1). Catalysed by nitrite reductase (NO-forming): A6B35_24635.
* Nitrite => Nitric oxide. Nitric oxide + H2O + Oxidized azurin <=> Nitrite + Reduced azurin + H+ (R00785, EC 1.7.2.1). Catalysed by nitrite reductase (NO-forming): A6B35_24635.

[Modules complete in this genome]
* Assimilatory nitrate reduction, nitrate => ammonia (M00531)
* Nitrogen fixation, nitrogen => ammonia (M00175)
